Phenylalanine metabolism in Streptococcus pneumoniae GA19077
Subsystem of AGORA2 Streptococcus pneumoniae GA19077, a genome-scale metabolic model of Streptococcus pneumoniae GA19077, version 2.01. It holds 11 reactions and 12 genes.

reaction | equation | compartment | EC | gene rule | PMID
DDPA: 3-deoxy-D-arabino-heptulosonate 7-phosphate synthetase | D-Erythrose 4-phosphate + Water + Phosphoenolpyruvate -> 2-Dehydro-3-deoxy-D-arabino-heptonate 7-phosphate + hydrogenphosphate | cytosol | 4.1.2.15 | unknown gene and (SPAR56_RS12305 or SPAR56_RS12310) and unknown gene | -
DHQS: 3-dehydroquinate synthase | 2-Dehydro-3-deoxy-D-arabino-heptonate 7-phosphate -> 3-Dehydroquinate + hydrogenphosphate | cytosol | 4.2.3.4 | SPAR56_RS10355 | -
DHQTi: 3-dehydroquinate dehydratase, irreversible | 3-Dehydroquinate -> 3-Dehydroshikimate + Water | cytosol | 4.2.1.10 | SPAR56_RS10365 | -
SHK3Dr: shikimate dehydrogenase | 3-Dehydroshikimate + proton + Nicotinamide adenine dinucleotide phosphate - reduced <-> Nicotinamide adenine dinucleotide phosphate + Shikimate | cytosol | 1.1.1.25 | SPAR56_RS10360 | -
SHKK: shikimate kinase | ATP + Shikimate -> ADP + proton + Shikimate 5-phosphate | cytosol | 2.7.1.71 | 760797.3.1453_1.peg | -
PSCVT: 3-phosphoshikimate 1-carboxyvinyltransferase | Phosphoenolpyruvate + Shikimate 5-phosphate <-> 5-O-(1-Carboxyvinyl)-3-phosphoshikimate + hydrogenphosphate | cytosol | 2.5.1.19 | 760797.3.1454_6.peg | -
CHORS: chorismate synthase | 5-O-(1-Carboxyvinyl)-3-phosphoshikimate -> chorismate + hydrogenphosphate | cytosol | 4.2.3.5 | 760797.3.1457_9.peg | -
CHORM: chorismate mutase | chorismate -> Prephenate | cytosol | 5.4.99.5 | 760797.3.1386_10.peg | -
LARGNAT: L-arogenate:2-oxoglutarate aminotransferase | L-Arogenate + Oxaloacetate <-> L-aspartate + Prephenate | cytosol | 2.6.1.57 | 760797.3.1610_21.peg or 760797.3.34_18.peg | -
PPNDH: prephenate dehydratase | proton + Prephenate -> Carbon dioxide + Water + keto-phenylpyruvate | cytosol | 4.2.1.51 | 760797.3.1452_13.peg | -
PHETA1: Phenylalanine Transaminase | 2-Oxoglutarate + L-phenylalanine <-> L-glutamate + keto-phenylpyruvate | cytosol | 2.6.1.1, 2.6.1.42, 2.6.1.5, 2.6.1.57, 2.6.1.58, 2.6.1.9 | 760797.3.1610_21.peg or 760797.3.34_18.peg | -